Pathway: Nitrogen cycle - Bacillus thuringiensis serovar kurstaki YBT-1520
KEGG pathway bthr01310
Organism: Bacillus thuringiensis serovar kurstaki YBT-1520 (Prokaryotes > Bacteria > Bacilli > Bacillus)
The steps and any description are KEGG's general ones. This genome's genes are matched to them by orthology.
Only part of this genome's gene assignments is listed here.
Class: Pathway map

This map is essentially the same as map00910 Nitrogen metabolism, but an emphasis here is how chemical compounds are transformed as a biogeochemical cycle and how different microorganisms are involved in specific transformation processes represented by KEGG module M numbers. They include: nitrogen fixation of converting atmospheric nitrogen to ammonia by diazotrophs, such as Rhizobium and Klebsiella, nitrification or oxidation of ammonia to nitrite and nitrate by denitrifying bacteria, such as Nitrosospira, denitrification or reduction of nitrate ultimately to molecular nitrogen by denitrifying bacteria, such as Pseudomonas, dissimilatory nitrate reduction from nitrate to ammonia by many bacteria including Enterobacteria, and annamox or anaerobic ammonium oxidation for conversion of nitrite and ammonium ion directly to molecular nitrogen by certain Planctomycetota. In the nitrogen cycle, eukaryotes are involved only in the energy-consuming assimilatory nitrate reduction. More details of organism groups responsible for each transformation step can be viewed from Taxonomy mapping.

## Reactions
- Nitrate => Nitrite. Nitrite + Acceptor + H2O <=> Nitrate + Reduced acceptor (R00798, EC 1.7.99.-). Catalysed by nitrate reductase / nitrite oxidoreductase, alpha subunit: narG (YBT1520_11570); nitrate reductase / nitrite oxidoreductase, beta subunit: narH (YBT1520_11575).
- Nitrite => Ammonia. Ammonia + 3 NAD+ + 2 H2O <=> Nitrite + 3 NADH + 3 H+ (R00787, EC 1.7.1.4). Catalysed by nitrite reductase [NAD(P)H] large subunit: YBT1520_11650.
- Nitrate => Nitrite. Nitrate + Hydroquinone <=> Nitrite + Quinone + H2O (R09497, EC 1.7.5.1). Catalysed by nitrate reductase / nitrite oxidoreductase, alpha subunit: narG; nitrate reductase / nitrite oxidoreductase, beta subunit: narH.
